model_updatedBiggDatabase (BioSystemsUM/bit-analysis): Exchange and demand reactions
Organism: an organism or community that the file does not name
215 reactions.

Boundary reactions, extracellular space, both ways: mg2 e Magnesium; mn2 e Manganese; cro4 e Chromate; phe L e L-Phenylalanine; zn2 e Zinc; gly_glu__L_e_Gly glu L C7H11N2O5; so4 e Sulfate; glx e Glyoxylate; cl e Chloride; pi e Phosphate; cobalt2 e Co2+; mobd e Molybdate; tungs e Tungstate; 4ahmmp e 4-Amino-5-hydroxymethyl-2-methylpyrimidine; nh4 e Ammonium; meoh e Methanol; cu2 e Copper; n2 e Nitrogen; h e H+; ca2 e Calcium; glc D e D-Glucose; na1 e Sodium; k e Potassium; 4abz e 4-Aminobenzoate; lipoate e Lipoate.
Boundary reactions, extracellular space, closed by default: gam e D-Glucosamine; hxan e Hypoxanthine; met L e L-Methionine; cys L e L-Cysteine; man e D-Mannose; gly e Glycine; spmd e Spermidine; nac e Nicotinate; adn e Adenosine; ins e Inosine; acnam e N-Acetylneuraminate; thm e Thiamin; ascb L e L-Ascorbate; arg L e L-Arginine; ala L e L-Alanine; ptrc e Putrescine; pydx e Pyridoxal; uri e Uridine; sprm_e_Spermine C10H30N4; etha e Ethanolamine; gal e D-Galactose; glyc e Glycerol; ncam e Nicotinamide.
Boundary reactions, extracellular space, leaves the system: tartr D e D-tartrate; aso3 e Arsenite; mso3 e Methanesulfonate; csn e Cytosine; glcn e D-Gluconate; dgsn e Deoxyguanosine; fe3dcit e Fe(III)dicitrate; dad 2 e Deoxyadenosine; 12ppd S e (S)-Propane-1,2-diol; ura e Uracil; sulfac e Sulfoacetate; metsox R L e L-methionine-R-sulfoxide; glyald e D-Glyceraldehyde; ethso3 e Ethanesulfonate; btbet e Butyro-betaine; crn e L-Carnitine; bz e Benzoate; vegACP e Veganoyl-ACP; rbl B e Salicin; tma e Trimethylamine; amdglc e Alpha-Methyl-D-glucoside; cu e Cu+; acglu e N-Acetyl-L-glutamate; tc4 e Technetium(IV); cit e Citrate; quin e Quinate; tyr L e L-Tyrosine; galt e Galactitol; so3 e Sulfite; glcr e D-Glucarate; pro L e L-Proline; hedACP e Hexadecanoyl-acp; aso4 e Arsenate; mal L e L-Malate; succ e Succinate; ch4 e Methane; gln L e L-Glutamine; cbl1hbi e Cob(I)alamin-HBI; 2obut e 2-Oxobutanoate; gly tyr e Gly-Tyr; Cit Mg e Citrate-Mg; btn e Biotin; sbt D e D-Sorbitol; cbi e Cobinamide; 4crsol e P-Cresol; 4hbald e 4-Hydroxybenzaldehyde; fru e D-Fructose; cytd e Cytidine; cbl1 e Cob(I)alamin; alagly e L-alanylglycine; val L e L-Valine; acac e Acetoacetate; glu L e L-Glutamate; dma e Dimethylamine; 4hbz e 4-Hydroxybenzoate; hom L e L-Homoserine; ala leu e Ala-Leu; cd2 e Cadmium; xan e Xanthine; ac e Acetate; all D e D-Allose; lac D e D-Lactate; phenol e Phenol; cellb e Cellobiose; dcyt e Deoxycytidine; orn e Ornithine; inost e Myo-Inositol; 16mpACP e 16-methyl-pentadecanoyl-ACP; xsiderophore e Xenosiderophore; bzal e Benzaldehyde; lys L e L-Lysine; malthx e Maltohexaose; ala gln e Ala-Gln; arsbet e ARSENOBETAINE; tre e Trehalose; rib D e D-Ribose; ser L e L-Serine; acgal e N-Acetyl-D-galactosamine; mal D e D-Malate; rmn e L-Rhamnose; 5dglcn e 5-Dehydro-D-gluconate; trp L e L-Tryptophan; Lcyst e L-Cysteate; gcald e Glycolaldehyde; tym e Tyramine; pta e Pentanoate; gly met e Gly-Met; ad e Acetamide; lac L e L-Lactate; h2 e Hydrogen; ppi e Diphosphate; peamn e Phenethylamine; leu L e L-Leucine; fol e Folate; pyr e Pyruvate; salc e Salicylate; tol e Toluene; fum e Fumarate; asp L e L-Aspartate; btd_RR_e_ R R 2 3 Butanediol C4H10O2; xyl D e D-Xylose; ppoh e 1-Propanol; ala his e Ala-His; octACP e Octodecanoyl-ACP; butso3 e Butanesulfonate; 13mtdACP e 13-methyl-tetra-decanoyl-ACP; acald e Acetaldehyde; gsn e Guanosine; arab L e L-Arabinose; mnl e D-Mannitol; 26dap M e Meso-2,6-Diaminoheptanedioate; gly cys e Gly-Cys; no3 e Nitrate; tartr L e L-tartrate; tc7 e Technetium(VII); akg e 2-Oxoglutarate; asn L e L-Asparagine; mn4 e Mn4+; 12mtACP e 12-methyl-tridecanoyl-ACP; 12ppd R e (R)-Propane-1,2-diol; ctbt e Crotonobetaine; alltn e Allantoin; 5mtr e 5-Methylthio-D-ribose; acmana e N-Acetyl-D-mannosamine; ile L e L-Isoleucine; his L e L-Histidine; ibt e Isobutyrate; hemoglobin e Hemoglobin; gua e Guanine; acgam e N-Acetyl-D-glucosamine; 14mhdACP e 14-methyl-hexa-decanoyl-ACP; galur e D-Galacturonate; ser D e D-Serine; no2 e Nitrite; din e Deoxyinosine; oxa e Oxalate; 17mhdACP e 17-methyl-hexa-decanoyl-ACP; 16mhdACP e 16-methyl-hexa-decanoyl-ACP; gly phe e Gly-Phe; thr L e L-Threonine; 15mhdACP e 15-methyl-hexa-decanoyl-ACP; galctn D e D-Galactonate; citr L e L-Citrulline; ala D e D-Alanine; cbl2_e_Cob II alamin C62H88CoN13O14P; etoh e Ethanol; met D e D-Methionine; alac S e (S)-2-Acetolactate; pnto R e (R)-Pantothenate; tsul e Thiosulfate.
Boundary reactions, extracellular space, leaves the system: 14mpACP e 14-methyl-pentadecanoyl-ACP; fecrm e Ferrichrome; 4hoxpacd e 4-Hydroxyphenylacetaldehyde; 4hphac e 4-Hydroxyphenylacetate; 4abutn e 4-Aminobutanal; for e Formate; ni2 e Nickel; mma e Methylamine; galct D e D-Galactarate; fuc L e L-Fucose; forglu e N-Formimidoyl-L-glutamate; btoh e Butanol; glcur e D-Glucuronate; lyx L e L-Lyxose.
Boundary reactions, cytosol, leaves the system: 5drib c 5'-deoxyribose; amob c S-Adenosyl-4-methylthio-2-oxobutanoate.
Boundary reactions, cytosol, both ways: ahcys c S-Adenosyl-L-homocysteine.